# beta-Alanine metabolism - Acinetobacter sp. P1332
KEGG pathway acpz00410
Organism: Acinetobacter sp. P1332 (Prokaryotes > Bacteria > other Gammaproteobacteria > Acinetobacter)
Projected from a reference pathway through KEGG orthologs, so not all of it need apply to this organism.
Only part of this genome's gene assignments is listed here.
Class: Metabolism > Metabolism of other amino acids

Reactions:
- Propenoyl-CoA <=> 3-Hydroxypropionyl-CoA. 3-Hydroxypropionyl-CoA <=> Propenoyl-CoA + H2O (R03045, EC 4.2.1.17). Catalysed by 3-hydroxyacyl-CoA dehydrogenase / enoyl-CoA hydratase / 3-hydroxybutyryl-CoA epimerase / enoyl-CoA isomerase: fadB (ACFN7Z_15960).
- beta-Alanine <=> 3-Oxopropanoate. beta-Alanine + 2-Oxoglutarate <=> 3-Oxopropanoate + L-Glutamate (R00908, EC 2.6.1.19). Catalysed by 4-aminobutyrate aminotransferase: gabT (ACFN7Z_12850).
- beta-Alanine => Pantothenate. ATP + (R)-Pantoate + beta-Alanine <=> AMP + Diphosphate + Pantothenate (R02473, EC 6.3.2.1). Catalysed by pantoate--beta-alanine ligase: panC (ACFN7Z_14535).
- L-Aspartate => beta-Alanine. L-Aspartate <=> beta-Alanine + CO2 (R00489, EC 4.1.1.11). Catalysed by aspartate 1-decarboxylase: panD (ACFN7Z_04060).
